One subsystem of Path2Models BMID000000140307, a genome-scale metabolic model of Streptococcus pneumoniae (strain ATCC BAA-255 / R6): 25 reactions and 38 genes.
The model assigns no subsystems; reactions are grouped by the KEGG pathway of their KEGG reaction, so a group may be only a fragment of its pathway. Arrows are two-way because the pipeline did not curate directions.

reaction | equation | compartment | EC | gene rule | PMID
D-fructose-1,6-bisphosphate D-glyceraldehyde-3-phosphate-lyase (glycerone-phosphate-forming) | D-fructofuranose 1,6-bisphosphate(4-) ⇌ D-glyceraldehyde 3-phosphate + glycerone phosphate | intracellular | 4.1.2.13 | spr0530 or MetaCyc_GJC8_537_MONOMER | -
D-glyceraldehyde 3-phosphate:NADP+ oxidoreductase | H2O + NADP(+) + D-glyceraldehyde 3-phosphate ⇌ 2 H(+) + 3-phospho-D-glycerate + NADPH | intracellular | 1.2.1.9 | spr1028 or MetaCyc_GJC8_1040_MONOMER | -
2-dehydro-3-deoxy-D-gluconate-6-phosphate D-glyceraldehyde-3-phosphate-lyase | pyruvate + D-glyceraldehyde 3-phosphate ⇌ 2-dehydro-3-deoxy-6-phosphonato-D-gluconate(3-) | intracellular | 4.1.2.-, 4.1.2.14 | spr0287 or MetaCyc_GJC8_294_MONOMER | -
ATP:2-dehydro-3-deoxy-D-gluconate 6-phosphotransferase | H(+) + 2-dehydro-3-deoxy-6-phosphonato-D-gluconate(3-) + ADP ⇌ ATP + 2-dehydro-3-deoxy-D-gluconate | intracellular | 2.7.1.45 | spr0288 or MetaCyc_GJC8_295_MONOMER | -
6-Phospho-D-gluconate hydro-lyase(2-dehydro-3-deoxy-6-phospho-D-gluconate-forming) | H2O + 2-dehydro-3-deoxy-6-phosphonato-D-gluconate(3-) ⇌ 6-phosphonatooxy-D-gluconate | intracellular | 4.2.1.12 | MetaCyc_GJC8_2001_MONOMER | -
6-phospho-D-gluconate:NADP+ 2-oxidoreductase (decarboxylating) | CO(2) + D-ribulose 5-phosphate(2-) + NADPH ⇌ 6-phosphonatooxy-D-gluconate + NADP(+) | intracellular | 1.1.1.-, 1.1.1.44 | spr0335 or MetaCyc_GJC8_343_MONOMER | -
6-Phospho-D-glucono-1,5-lactone lactonohydrolase | H2O + 6-O-phosphono-D-glucono-1,5-lactone ⇌ H(+) + 6-phosphonatooxy-D-gluconate | intracellular | 3.1.1.31 | spr1358 or MetaCyc_GJC8_1133_MONOMER | -
ATP:D-Gluconate 6-phosphotransferase | H(+) + 6-phosphonatooxy-D-gluconate + ADP ⇌ ATP + D-gluconate | intracellular | 2.7.1.12 | MetaCyc_GJC8_2057_MONOMER | -
D-glucose-6-phosphate:NADP+ 1-oxidoreductase | H(+) + 6-O-phosphono-D-glucono-1,5-lactone + NADPH ⇌ NADP(+) + beta-D-glucose 6-phosphate(2-) | intracellular | 1.1.1.49 | spr1122 or MetaCyc_GJC8_1133_MONOMER | -
alpha-D-Glucose 6-phosphate ketol-isomerase | alpha-D-glucose 6-phosphate(2-) ⇌ beta-D-glucose 6-phosphate(2-) | intracellular | 5.1.3.15, 5.3.1.9 | spr1882 | -
2-deoxy-D-ribose-5-phosphate acetaldehyde-lyase (D-glyceraldehyde-3-phosphate-forming) | D-glyceraldehyde 3-phosphate + acetaldehyde ⇌ 2-deoxy-D-ribofuranose 5-phosphate(2-) | intracellular | 4.1.2.4 | spr0745 or MetaCyc_GJC8_752_MONOMER | -
2-deoxy-D-ribose 1-phosphate 1,5-phosphomutase | 2-deoxy-alpha-D-ribose 1-phosphate(2-) ⇌ 2-deoxy-D-ribofuranose 5-phosphate(2-) | intracellular | 5.4.2.7 | spr0732 or MetaCyc_GJC8_739_MONOMER | -
Sedoheptulose-7-phosphate:D-glyceraldehyde-3-phosphate glycolaldehyde transferase | sedoheptulose 7-phosphate(2-) + D-glyceraldehyde 3-phosphate ⇌ D-xylulose 5-phosphate(2-) + D-ribose 5-phosphate | intracellular | 2.2.1.1 | spr1841 or spr1936 or spr1937 or MetaCyc_GJC8_1892_MONOMER | -
ATP:D-ribose-5-phosphate diphosphotransferase | H(+) + AMP + 5-phosphoribosyl diphosphate ⇌ ATP + D-ribose 5-phosphate | intracellular | 2.7.6.1 | spr0028 or spr1002 or MetaCyc_GJC8_35_MONOMER or MetaCyc_GJC8_1014_MONOMER | -
D-Ribose 1,5-phosphomutase | alpha-D-ribose 1-phosphate(2-) ⇌ D-ribose 5-phosphate | intracellular | 5.4.2.2, 5.4.2.7 | spr0732 or spr1351 or MetaCyc_GJC8_739_MONOMER | -
D-ribose-5-phosphate aldose-ketose-isomerase | D-ribulose 5-phosphate(2-) ⇌ D-ribose 5-phosphate | intracellular | 5.3.1.20, 5.3.1.6 | spr0731 or MetaCyc_GJC8_738_MONOMER | -
D-Ribulose-5-phosphate 3-epimerase | D-xylulose 5-phosphate(2-) ⇌ D-ribulose 5-phosphate(2-) | intracellular | 5.1.3.1 | spr1797 or MetaCyc_GJC8_1834_MONOMER | -
D-Fructose 6-phosphate:D-glyceraldehyde-3-phosphate glycolaldehyde transferase | D-xylulose 5-phosphate(2-) + D-erythrose 4-phosphate(2-) ⇌ D-glyceraldehyde 3-phosphate + beta-D-fructofuranose 6-phosphate(2-) | intracellular | 2.2.1.1 | spr1841 or spr1936 or spr1937 or MetaCyc_GJC8_1892_MONOMER | -
D-Xylulose 5-phosphate D-glyceraldehyde-3-phosphate-lyase (adding phosphate; acetyl-phosphate-forming) | H2O + acetyl phosphate(2-) + D-glyceraldehyde 3-phosphate ⇌ D-xylulose 5-phosphate(2-) + phosphate | intracellular | 4.1.2.22, 4.1.2.9 | - | -
sedoheptulose-7-phosphate:D-glyceraldehyde-3-phosphate glyceronetransferase | D-erythrose 4-phosphate(2-) + beta-D-fructofuranose 6-phosphate(2-) ⇌ sedoheptulose 7-phosphate(2-) + D-glyceraldehyde 3-phosphate | intracellular | 2.2.1.2 | MetaCyc_GJC8_240_MONOMER | -
ATP:D-fructose-6-phosphate 1-phosphotransferase | H(+) + D-fructofuranose 1,6-bisphosphate(4-) + ADP ⇌ ATP + beta-D-fructofuranose 6-phosphate(2-) | intracellular | 2.7.1.11 | spr0796 or MetaCyc_GJC8_807_MONOMER | -
alpha-D-Glucose 6-phosphate ketol-isomerase | beta-D-fructofuranose 6-phosphate(2-) ⇌ alpha-D-glucose 6-phosphate(2-) | intracellular | 5.3.1.9 | spr1882 or MetaCyc_GJC8_1948_MONOMER | -
D-Fructose-1,6-bisphosphate 1-phosphohydrolase | H2O + D-fructofuranose 1,6-bisphosphate(4-) ⇌ beta-D-fructofuranose 6-phosphate(2-) + phosphate | intracellular | 3.1.3.11 | spr0796 | -
ADP:D-fructose-6-phosphate 1-phosphotransferase | H(+) + AMP + D-fructofuranose 1,6-bisphosphate(4-) ⇌ ADP + beta-D-fructofuranose 6-phosphate(2-) | intracellular | 2.7.1.146 | spr0796 | -
ATP:(R)-glycerate 2-phosphotransferase | H(+) + 2-phospho-D-glycerate + ADP ⇌ D-glycerate + ATP | intracellular | 2.7.1.165, 2.7.1.31 | MetaCyc_GJC8_1046_MONOMER | -

Genes: spr0530, MetaCyc_GJC8_537_MONOMER, spr0796, MetaCyc_GJC8_807_MONOMER, spr1882, MetaCyc_GJC8_1948_MONOMER, spr1028, MetaCyc_GJC8_1040_MONOMER, spr0287, MetaCyc_GJC8_294_MONOMER, spr0732, MetaCyc_GJC8_739_MONOMER, spr0745, MetaCyc_GJC8_752_MONOMER, spr0028, spr1002, MetaCyc_GJC8_35_MONOMER, MetaCyc_GJC8_1014_MONOMER, spr1351, spr1841, spr1936, spr1937, MetaCyc_GJC8_1892_MONOMER, spr0731, MetaCyc_GJC8_738_MONOMER, spr1797, MetaCyc_GJC8_1834_MONOMER, spr0335, MetaCyc_GJC8_343_MONOMER, spr1358, MetaCyc_GJC8_1133_MONOMER, spr1122, spr0288, MetaCyc_GJC8_295_MONOMER, MetaCyc_GJC8_2001_MONOMER, MetaCyc_GJC8_240_MONOMER, MetaCyc_GJC8_2057_MONOMER, MetaCyc_GJC8_1046_MONOMER

Subsystem: Pentose phosphate pathway